Biosynthesis of unsaturated fatty acids in Acinetobacter parvus DSM 16617 = CIP 108168
Subsystem of 981333.9 (emmamglass/ProbioticsAndWomensHealth), a genome-scale metabolic model of Acinetobacter parvus DSM 16617 = CIP 108168. It holds 3 reactions and 9 genes.
The model file names no subsystems; reactions are grouped by the subsystem or pathway that their identifiers have in BiGG, VMH, KEGG or MetaCyc, so a group may be only a fragment of its pathway.
Identifiers like ajn:BVL33_15885 are KEGG genes, often of other species, which seem to stand in for this genome's matching genes.

1. rxn07725 (rxn07725_c), EC 4.2.1.-
   (6Z,9Z,12Z,15Z,18Z,21Z)-3-Hydroxytetracosahexa-6,9,12,15,18,21- enoyl-CoA <=> (2E,6Z,9Z,12Z,15Z,18Z,21Z)-Tetracosahepta-2,6,9,12,15,18,21-enoyl- CoA + H2O  (cytosol)
   Genes: ajn:BVL33_15885 or ahl:AHTJS_03190

2. rxn07741 (rxn07741_c), EC 4.2.1.-
   (6Z,9Z,12Z,15Z,18Z)-3-Hydroxytetracosapenta-6,9,12,15,18-enoyl-CoA <=> (2E,6Z,9Z,12Z,15Z,18Z)-Tetracosahexa-2,6,9,12,15,18-enoyl-CoA + H2O  (cytosol)
   Genes: ajn:BVL33_15885 or ahl:AHTJS_03190

3. rxn07573 (rxn07573_c), EC 1.1.1.-
   3-Oxostearoyl-CoA + NADPH + H+ <=> 3-Hydroxystearoyl-CoA + NADP  (cytosol)
   Genes: bbe:BBR47_22080 or dwd:DSCW_59070 or ajn:BVL33_05740 or kol:Kole_0050 or ajn:BVL33_05765 or rhoz:GXP67_27180 or ajn:BVL33_11700

Genes: ajn:BVL33_15885, ahl:AHTJS_03190, bbe:BBR47_22080, dwd:DSCW_59070, ajn:BVL33_05740, kol:Kole_0050, ajn:BVL33_05765, rhoz:GXP67_27180, ajn:BVL33_11700